Organism: Providencia stuartii ATCC 25827
Category: Metabolite Pathway / Metabolic
Propagated by homology from SMP0653518

## Summary
The metabolism of 1-Acyl-sn-glycero-3-phosphoethanolamine compounds represents a tightly coordinated sequence of biosynthetic and degradative processes that connect lipid metabolism with central carbon pathways such as glycolysis. The pathway typically begins with the formation of glycerol 3-phosphate, generated through the NADPH-dependent reduction of dihydroxyacetone phosphate (DHAP) by glycerol-3-phosphate dehydrogenase, linking the lipid pathway to glycolytic intermediates. This glycerol 3-phosphate then serves as a foundational scaffold for phospholipid biosynthesis. In the first acylation step, glycerol-3-phosphate acyltransferase transfers an acyl group from a corresponding acyl-CoA (such as lauroyl-, myristoyl-, or palmitoyl-CoA) to the sn-1 position, producing a lysophosphatidic acid (LysoPA) species. A second acyl chain, typically unsaturated, is added at the sn-2 position by 1-acylglycerol-3-phosphate O-acyltransferase, forming a fully acylated phosphatidic acid (PA). This PA is then activated by CDP-diglyceride synthetase using cytidine triphosphate (CTP) to yield CDP-diacylglycerol (CDP-DG), a key intermediate in the biosynthesis of phospholipids. Through the action of phosphatidylserine synthase, L-serine is incorporated to form phosphatidylserine (PS), which is subsequently decarboxylated by phosphatidylserine decarboxylase to produce phosphatidylethanolamine (PE). This PE can then undergo N-acylation of its ethanolamine headgroup, catalyzed by phospholipase A1, which transfers an additional acyl group (often saturated) from an acyl-CoA to form 1-Acyl-sn-glycero-3-phosphoethanolamine (N-acyl-PE). At this point, the N-acyl-PE molecule may function as a membrane-associated signaling or structural lipid. However, it can also be routed back into central metabolism. Glycerophosphoryl diester phosphodiesterase hydrolyzes the compound to yield 1-acyl-sn-glycerol 3-phosphate, ethanolamine, and a proton. The liberated ethanolamine is further catabolized by ethanolamine ammonia-lyase, which converts it into acetaldehyde and ammonia. Acetaldehyde is then oxidized by acetaldehyde dehydrogenase in the presence of NAD⁺ and Coenzyme A to form acetyl-CoA, a core metabolic intermediate that feeds directly into the TCA cycle or glycolysis via the acetyl-CoA.

Pathway: 2-Acyl-sn-glycero-3-phosphoethanolamine (N-C16:0) metabolism (SMP0698834)